One subsystem of Path2Models BMID000000140972, a genome-scale metabolic model of Cupriavidus necator (strain ATCC 43291 / DSM 13513 / N-1): 8 reactions and 12 genes.
The model assigns no subsystems; reactions are grouped by the KEGG pathway of their KEGG reaction, so a group may be only a fragment of its pathway. Arrows are two-way because the pipeline did not curate directions.

1. salicylate,NADH:oxygen oxidoreductase (1-hydroxylating, decarboxylating), EC 1.14.13.1
   2 H(+) + NADH(2-) + salicylate + dioxygen <-> CO(2) + catechol + H2O + NAD(+)  (intracellular)
   Genes: CNE_RS21510 or CNE_RS22175 or MetaCyc_GH0Z_4391_MONOMER

2. salicylate,NADH:oxygen oxidoreductase (1-hydroxylating,decarboxylating), EC 1.14.13.1
   H(+) + H(+) + NADH(2-) + dioxygen + 3-methylsalicylate <-> 3-methylcatechol + CO(2) + H2O + NAD(+)  (intracellular)
   Genes: CNE_RS21510 or CNE_RS22175

3. salicylate,NADH:oxygen oxidoreductase (1-hydroxylating,decarboxylating), EC 1.14.13.1
   H(+) + H(+) + NADH(2-) + dioxygen + 4-Hydroxymethylsalicylate <-> 4-Hydroxymethylcatechol + CO(2) + H2O + NAD(+)  (intracellular)
   Genes: CNE_RS21510 or CNE_RS22175

4. salicylate,NADH:oxygen oxidoreductase (1-hydroxylating,decarboxylating), EC 1.14.13.1
   2 H(+) + NADH(2-) + dioxygen + 4-methylsalicylate <-> CO(2) + H2O + NAD(+) + 4-methylcatechol  (intracellular)
   Genes: CNE_RS21510 or CNE_RS22175 or MetaCyc_GH0Z_4391_MONOMER

5. 1-hydroxymethylnaphthalene:NAD+ oxidoreductase, EC 1.1.1.1
   H(+) + NADH(2-) + 1-naphthaldehyde <-> (1-naphthyl)methanol + NAD(+)  (intracellular)
   Genes: CNE_RS00095 or CNE_RS08690 or CNE_RS23780 or mdh or CNE_RS24720 or CNE_RS35780

6. (2-naphthyl)methanol:NAD+ oxidoreductase, EC 1.1.1.1, 1.1.1.90
   H(+) + NADH(2-) + 2-naphthaldehyde <-> (2-naphthyl)methanol + NAD(+)  (intracellular)
   Genes: CNE_RS00095 or CNE_RS08690 or CNE_RS23780 or mdh or CNE_RS24720 or CNE_RS35780

7. salicylaldehyde:NAD+ oxidoreductase, EC 1.2.1.-, 1.2.1.65
   2 H(+) + NADH(2-) + salicylate <-> salicylaldehyde + H2O + NAD(+)  (intracellular)
   Genes: MetaCyc_GH0Z_1058_MONOMER

8. 2-hydroxy-2H-chromene-2-carboxylate---(3E)-4-(2-hydroxyphenyl)-2-oxobut-3-enoate isomerase, EC 5.99.1.4
   2-hydroxychromene-2-carboxylate <-> (3E)-4-(2-hydroxyphenyl)-2-oxobut-3-enoate  (intracellular)
   Genes: MetaCyc_GH0Z_164_MONOMER or MetaCyc_GH0Z_3091_MONOMER

Subsystem: Naphthalene degradation